Organism: Citrobacter youngae
Category: Metabolite Pathway / Metabolic
Propagated by homology from SMP0653541

Description:
The metabolism of 1-Acyl-sn-glycero-3-phosphoethanolamine compounds represents a tightly coordinated sequence of biosynthetic and degradative processes that connect lipid metabolism with central carbon pathways such as glycolysis. The pathway typically begins with the formation of glycerol 3-phosphate, generated through the NADPH-dependent reduction of dihydroxyacetone phosphate (DHAP) by glycerol-3-phosphate dehydrogenase, linking the lipid pathway to glycolytic intermediates. This glycerol 3-phosphate then serves as a foundational scaffold for phospholipid biosynthesis. In the first acylation step, glycerol-3-phosphate acyltransferase transfers an acyl group from a corresponding acyl-CoA (such as lauroyl-, myristoyl-, or palmitoyl-CoA) to the sn-1 position, producing a lysophosphatidic acid (LysoPA) species. A second acyl chain, typically unsaturated, is added at the sn-2 position by 1-acylglycerol-3-phosphate O-acyltransferase, forming a fully acylated phosphatidic acid (PA). This PA is then activated by CDP-diglyceride synthetase using cytidine triphosphate (CTP) to yield CDP-diacylglycerol (CDP-DG), a key intermediate in the biosynthesis of phospholipids. Through the action of phosphatidylserine synthase, L-serine is incorporated to form phosphatidylserine (PS), which is subsequently decarboxylated by phosphatidylserine decarboxylase to produce phosphatidylethanolamine (PE). This PE can then undergo N-acylation of its ethanolamine headgroup, catalyzed by phospholipase A1, which transfers an additional acyl group (often saturated) from an acyl-CoA to form 1-Acyl-sn-glycero-3-phosphoethanolamine (N-acyl-PE). At this point, the N-acyl-PE molecule may function as a membrane-associated signaling or structural lipid. However, it can also be routed back into central metabolism. Glycerophosphoryl diester phosphodiesterase hydrolyzes the compound to yield 1-acyl-sn-glycerol 3-phosphate, ethanolamine, and a proton. The liberated ethanolamine is further catabolized by ethanolamine ammonia-lyase, which converts it into acetaldehyde and ammonia. Acetaldehyde is then oxidized by acetaldehyde dehydrogenase in the presence of NAD⁺ and Coenzyme A to form acetyl-CoA, a core metabolic intermediate that feeds directly into the TCA cycle or glycolysis via the acetyl-CoA.

Pathway: 2-Acyl-sn-glycero-3-phosphoglycerol (N-C18:0) metabolism (SMP0683812)